Pathway: Biotin metabolism - Leuconostoc mesenteroides KFRI-MG
KEGG pathway lmk00780
Organism: Leuconostoc mesenteroides KFRI-MG (Prokaryotes > Bacteria > Bacilli > Leuconostoc)
The steps and any description are KEGG's general ones. This genome's genes are matched to them by orthology.
Class: Metabolism > Metabolism of cofactors and vitamins

Biotin (vitamin H or vitamin B7) is the essential cofactor of biotin-dependent carboxylases, such as pyruvate carboxylase and acetyl-CoA carboxylase. Mammals cannot synthesize biotin, while in bacteria, fungi, and plants it is synthesized from pimelate thioester through different pathways. In E. coli and many organisms, pimelate thioester is derived from malonyl-ACP. The pathway starts with the methylation to malonyl-ACP methyl ester, followed by the fatty acid chain elongation cycle to form pimeloyl-ACP methyl ester, which is then demethylated to form pimeloyl-ACP. Pimeloyl-ACP is converted to biotin through the final four steps in the biotin bicyclic ring assembly, which are conserved among biotin-producing organisms. In B. subtilis, biotin is derived from pimeloyl-ACP formed by oxidative cleavage of long-chain acyl-ACPs. Some bacteria synthesize biotin from pimeloyl-CoA derived from pimelate. Biotin is covalently attached to biotin-dependent carboxylase by biotin protein ligase, also known as holocarboxylase synthase in mammals, to form an active holocarboxylase. After degradation of the biotinylated carboxylase into biocytin, it is further degraded by biotinidase to release free biotin, which is recycled in holocarboxylase synthesis. Biotin is catabolized by beta-oxidation of the valeric acid side chain or oxidation of sulfur in the heterocyclic ring.

Pimeloyl-ACP biosynthesis, BioC-BioH pathway, malonyl-ACP => pimeloyl-ACP (module M00572, partly present):
1. Malonyl-[acyl-carrier protein] => Malonyl-[acp] methyl ester. Reaction R09543. No gene is listed for this step.
2. Malonyl-[acp] methyl ester => 3-Ketoglutaryl-[acp] methyl ester. Malonyl-[acp] methyl ester + Malonyl-[acyl-carrier protein] <=> 3-Ketoglutaryl-[acp] methyl ester + CO2 + Acyl-carrier protein (R10115, EC 2.3.1.179). Catalysed by 3-oxoacyl-[acyl-carrier-protein] synthase II: LMES_0256.
3. 3-Ketoglutaryl-[acp] methyl ester => 3-Hydroxyglutaryl-[acp] methyl ester. 3-Ketoglutaryl-[acp] methyl ester + NADPH + H+ <=> 3-Hydroxyglutaryl-[acp] methyl ester + NADP+ (R10116, EC 1.1.1.100). Catalysed by 3-oxoacyl-[acyl-carrier protein] reductase: LMES_0860, LMES_1047, LMES_0255.
4. 3-Hydroxyglutaryl-[acp] methyl ester => Enoylglutaryl-[acp] methyl ester. 3-Hydroxyglutaryl-[acp] methyl ester <=> Enoylglutaryl-[acp] methyl ester + H2O (R10117, EC 4.2.1.59). Catalysed by 3-hydroxyacyl-[acyl-carrier-protein] dehydratase: LMES_0249, LMES_0258.
5. Enoylglutaryl-[acp] methyl ester => Glutaryl-[acp] methyl ester. Reaction R10118. No gene is listed for this step.
6. Glutaryl-[acp] methyl ester => 3-Ketopimeloyl-[acp] methyl ester. Glutaryl-[acp] methyl ester + Malonyl-[acyl-carrier protein] <=> 3-Ketopimeloyl-[acp] methyl ester + CO2 + Acyl-carrier protein (R10119, EC 2.3.1.179). Catalysed by 3-oxoacyl-[acyl-carrier-protein] synthase II: LMES_0256.
7. 3-Ketopimeloyl-[acp] methyl ester => 3-Hydroxypimeloyl-[acp] methyl ester. 3-Ketopimeloyl-[acp] methyl ester + NADPH + H+ <=> 3-Hydroxypimeloyl-[acp] methyl ester + NADP+ (R10120, EC 1.1.1.100). Catalysed by 3-oxoacyl-[acyl-carrier protein] reductase: LMES_0860, LMES_1047, LMES_0255.
8. 3-Hydroxypimeloyl-[acp] methyl ester => Enoylpimeloyl-[acp] methyl ester. 3-Hydroxypimeloyl-[acp] methyl ester <=> Enoylpimeloyl-[acp] methyl ester + H2O (R10121, EC 4.2.1.59). Catalysed by 3-hydroxyacyl-[acyl-carrier-protein] dehydratase: LMES_0249, LMES_0258.
9. Enoylpimeloyl-[acp] methyl ester => Pimeloyl-[acyl-carrier protein] methyl ester. Reaction R10122. No gene is listed for this step.
10. Pimeloyl-[acyl-carrier protein] methyl ester => Pimeloyl-[acyl-carrier protein]. Reaction R09725. No gene is listed for this step.

Further reactions:
- 7,8-Diaminononanoate => Dethiobiotin. ATP + 7,8-Diaminononanoate + CO2 <=> ADP + Orthophosphate + Dethiobiotin (R03182, EC 6.3.3.3). Catalysed by dethiobiotin synthetase: LMES_0246.
- 8-Amino-7-(carboxyamino)nonanoate => Dethiobiotin. 8-Amino-7-(carboxyamino)nonanoate + ATP <=> Dethiobiotin + ADP + Orthophosphate (R12934, EC 6.3.3.3). Catalysed by dethiobiotin synthetase: LMES_0246.
- Biotin => Biotinyl-5'-AMP. ATP + Biotin <=> Diphosphate + Biotinyl-5'-AMP (R01074, EC 6.3.4.15). Catalysed by BirA family transcriptional regulator, biotin operon repressor / biotin---[acetyl-CoA-carboxylase] ligase: LMES_0244, LMES_0448.
- Biotinyl-5'-AMP => Holo-[carboxylase]. Biotinyl-5'-AMP + Apo-[carboxylase] <=> AMP + Holo-[carboxylase] (R05145, EC 6.3.4.15). Catalysed by BirA family transcriptional regulator, biotin operon repressor / biotin---[acetyl-CoA-carboxylase] ligase: LMES_0244, LMES_0448.
